AGORA2 Romboutsia nov ERR1022375: Heme synthesis
Organism: Romboutsia nov ERR1022375
5 reactions and 5 genes.

1. Coproporphyrinogen Oxidase (O2 Required), EC 1.3.3.3
   Coproporphyrinogen III + 2 H+ + O2 → 2 CO2 + 2 H2O + Protoporphyrinogen IX  (cytosol)
   Genes: ERR1022375.contigs.RAST.CDS.2822
   Rhea 18260; KEGG R03220; MetaNetX MNXR96880

2. glutamate-1-semialdehyde aminotransferase, EC 5.4.3.8
   L-Glutamate 1-semialdehyde ⇌ 5-Amino-4-oxopentanoate  (cytosol)
   Genes: ERR1022375.contigs.RAST.CDS.355
   MetaNetX MNXR2422

3. Porphobilinogen Synthase, EC 4.2.1.24
   2 5-Amino-4-oxopentanoate → 2 H2O + H+ + Porphobilinogen  (cytosol)
   Genes: ERR1022375.contigs.RAST.CDS.333
   Rhea 24067; KEGG R00036; MetaNetX MNXR103095

4. Hydroxymethylbilane Synthase, EC 2.5.1.61, 4.3.1.8
   H2O + 4 Porphobilinogen → Hydroxymethylbilane + 4 Ammonium  (cytosol)
   Genes: ERR1022375.contigs.RAST.CDS.335
   Rhea 13188; KEGG R00084; MetaNetX MNXR100658

5. Uroporphyrinogen-Iii Synthase, EC 4.2.1.75
   Hydroxymethylbilane → H2O + Uroporphyrinogen III  (cytosol)
   Genes: ERR1022375.contigs.RAST.CDS.334
   KEGG R03165; MetaNetX MNXR105139

Genes: ERR1022375.contigs.RAST.CDS.2822, ERR1022375.contigs.RAST.CDS.355, ERR1022375.contigs.RAST.CDS.335, ERR1022375.contigs.RAST.CDS.333, ERR1022375.contigs.RAST.CDS.334